One subsystem of BC (cumbof/muODE), a genome-scale metabolic model of an organism or community that the file does not name: 7 reactions and 7 genes.

1. glycolaldehyde:NAD+ oxidoreductase, EC 1.2.1.21
   H2O + NAD + Glycolaldehyde <-> 2 H+ + NADH + Glycolate  (cytosol)

2. D-arabinose aldose-ketose-isomerase, EC 5.3.1.3
   D-Arabinose <-> D-Ribulose  (cytosol)
   Genes: CP022412_2_1926

3. L-fucose aldose-ketose-isomerase, EC 5.3.1.25
   L-Fucose <-> L-Fuculose  (cytosol)
   Genes: CP022412_2_1926

4. ATP:L-fuculose 1-phosphotransferase, EC 2.7.1.51
   ATP + L-Fuculose -> H+ + ADP + L-Fuculose1-phosphate  (cytosol)
   Genes: CP022412_2_1123 or CP022412_2_1924 or CP022412_2_2024

5. L-Fuculose-1-phosphate lactaldehyde-lyase, EC 4.1.2.17
   L-Fuculose1-phosphate <-> Glycerone-phosphate + L-Lactaldehyde  (cytosol)
   Genes: CP022412_2_1922 or CP022412_2_1925 or CP022412_2_2748

6. (S)-lactaldehyde:NAD+ oxidoreductase, EC 1.2.1.21
   H2O + NAD + L-Lactaldehyde -> 2 H+ + NADH + L-Lactate  (cytosol)

7. D-arabinose aldose-ketose-isomerase, EC 5.3.1.3
   D-Arabinose <-> alpha-D-Ribulose  (cytosol)
   Genes: CP022412_2_1926

Genes: CP022412_2_1926, CP022412_2_1922, CP022412_2_1925, CP022412_2_2748, CP022412_2_1123, CP022412_2_1924, CP022412_2_2024

Subsystem: D-arabinose degradation I